One subsystem of 568813.3 (emmamglass/Bacterial_Pathogens_GENRE_Database), a genome-scale metabolic model of Streptococcus suis SC84: 3 reactions and 3 genes.
The model file names no subsystems; reactions are grouped by the subsystem or pathway that their identifiers have in BiGG, VMH, KEGG or MetaCyc, so a group may be only a fragment of its pathway.
The model names genes by KEGG entries, such as bacc:BRDCF_p905. These are probably homologs, not this organism's own genes.

reaction | equation | compartment | EC | gene rule | PMID
Udp-2,3-Bis(3-Hydroxytetradecanoyl)Glucosamine:2,3-Bis-(3-Hydroxytetradecanoyl)-Alpha-D-Glucosaminyl-1-Phosphate 2,3-Bis(3-Hydroxytetradecanoyl)-Glucosaminyltransferase | UDP-2,3-bis(3-hydroxytetradecanoyl)glucosamine + Lipid X ⇌ Lipid A disaccharide + UDP | cytosol | 2.4.1.182 | bacc:BRDCF_p905 | -
CTP:3-deoxy-D-manno-octulosonate cytidylyltransferase | KDO + CTP → CMP-KDO + PPi + H+ | cytosol | 2.7.7.38 | lyj:FKV23_08795 | -
LpxC deacetylase | UDP-3-O-(beta-hydroxymyristoyl)-N-acetylglucosamine + H2O ⇌ UDP-3-O-(beta-hydroxymyristoyl)-D-glucosamine + Acetate | cytosol | 3.5.1.108 | bpo:BP951000_0642 | -

Genes: bacc:BRDCF_p905, lyj:FKV23_08795, bpo:BP951000_0642

Subsystem: Lipopolysaccharide biosynthesis